Cardiolipin Biosynthesis CL(18:2(9Z,12Z)/18:0/16:0/18:2(9Z,12Z)) (SMP0217220)

Organism: Homo sapiens
Category: Metabolic

Summary
Cardiolipin (CL) is an important component of the inner mitochondrial membrane where it constitutes about 20% of the total lipid composition. It is essential for the optimal function of numerous enzymes that are involved in mitochondrial energy metabolism (Wikipedia). Cardiolipin biosynthesis occurs mainly in the mitochondria, but there also exists an alternative synthesis route for CDP-diacylglycerol that takes place in the endoplasmic reticulum. This second route may supplement this pathway. All membrane-localized enzymes are coloured dark green in the image. First, dihydroxyacetone phosphate (or glycerone phosphate) from glycolysis is used by the cytosolic enzyme glycerol-3-phosphate dehydrogenase [NAD(+)] to synthesize sn-glycerol 3-phosphate. Second, the mitochondrial outer membrane enzyme glycerol-3-phosphate acyltransferase esterifies an acyl-group to the sn-1 position of sn-glycerol 3-phosphate to form 1-acyl-sn-glycerol 3-phosphate (lysophosphatidic acid or LPA). Third, the enzyme 1-acyl-sn-glycerol-3-phosphate acyltransferase converts LPA into phosphatidic acid (PA or 1,2-diacyl-sn-glycerol 3-phosphate) by esterifying an acyl-group to the sn-2 position of the glycerol backbone. PA is then transferred to the inner mitochondrial membrane to continue cardiolipin synthesis. Fourth, magnesium-dependent phosphatidate cytidylyltransferase catalyzes the conversion of PA into CDP-diacylglycerol. Fifth, CDP-diacylglycerol--glycerol-3-phosphate 3-phosphatidyltransferase synthesizes phosphatidylglycerophosphate (PGP). Sixth, phosphatidylglycerophosphatase and protein-tyrosine phosphatase dephosphorylates PGP to form phosphatidylglycerol (PG). Last, cardiolipin synthase catalyzes the synthesis of cardiolipin by transferring a phosphatidyl group from a second CDP-diacylglycerol to PG. It requires a divalent metal cation cofactor.

References
PMID 16678169, PMID 21173190, PMID 22409430, PMID 18238778, PMID 16460752, PMID 24549054, PMID 7772607, PMID 14702039, PMID 17974005